Gut microbiome atlas model msp_0209: Transport
Organism: Enterobacter roggenkampii (metagenomic species pangenome msp_0209)
158 reactions.
The model file names no subsystems; reactions are grouped by the subsystem or pathway that their identifiers have in BiGG, VMH, KEGG or MetaCyc, so a group may be only a fragment of its pathway.

- Cl- [boundary] <-> Cl- [cytosol]. t_Cl, no gene assigned.
- Sulfate [boundary] <-> Sulfate [cytosol]. t_Sulfate, no gene assigned.
- Cu2+ [boundary] <-> Cu2+ [cytosol]. t_Cu2+, no gene assigned.
- Mg [boundary] <-> Mg [cytosol]. t_Mg, no gene assigned.
- Ca2+ [boundary] <-> Ca2+ [cytosol]. t_Ca2+, no gene assigned.
- NH3 [boundary] <-> NH3 [cytosol]. t_NH3, no gene assigned.
- H2O [boundary] <-> H2O [cytosol]. t_H2O, no gene assigned.
- Biomass [boundary] <-> Biomass [cytosol]. t_Biomass, no gene assigned.
- Butyrate [boundary] <-> Butyrate [cytosol]. t_Butyrate, no gene assigned.
- D-Lactate [boundary] <-> D-Lactate [cytosol]. t_D-Lactate, no gene assigned.
- Ethanol [boundary] <-> Ethanol [cytosol]. t_Ethanol, no gene assigned.
- Formate [boundary] <-> Formate [cytosol]. t_Formate, no gene assigned.
- H2 [boundary] <-> H2 [cytosol]. t_H2, no gene assigned.
- L-Lactate [boundary] <-> L-Lactate [cytosol]. t_L-Lactate, no gene assigned.
- Nitrite [boundary] <-> Nitrite [cytosol]. t_Nitrite, no gene assigned.
- Phosphate [boundary] <-> Phosphate [cytosol]. t_Phosphate, no gene assigned.
- Propionate [boundary] <-> Propionate [cytosol]. t_Propionate, no gene assigned.
- O2 [boundary] <-> O2 [cytosol]. t_O2, no gene assigned.
- D-Glucose [boundary] <-> D-Glucose [cytosol]. t_D-Glucose, no gene assigned.
- CO2 [boundary] <-> CO2 [cytosol]. t_CO2, no gene assigned.
- Acetate [boundary] <-> Acetate [cytosol]. t_Acetate, no gene assigned.
- Succinate [boundary] <-> Succinate [cytosol]. t_Succinate, no gene assigned.
- H2S [boundary] <-> H2S [cytosol]. t_H2S, no gene assigned.
- Fe2+ [boundary] <-> Fe2+ [cytosol]. t_Fe2, no gene assigned.
- fe3 [boundary] <-> fe3 [cytosol]. t_fe3, no gene assigned.
- Acetaldehyde [boundary] <-> Acetaldehyde [cytosol]. t_Acetaldehyde, no gene assigned.
- Adenosine [boundary] <-> Adenosine [cytosol]. t_Adenosine, no gene assigned.
- AMP [boundary] <-> AMP [cytosol]. t_AMP, no gene assigned.
- Amylotriose [boundary] <-> Amylotriose [cytosol]. t_Amylotriose, no gene assigned.
- BIOT [boundary] <-> BIOT [cytosol]. t_BIOT, no gene assigned.
- Choline [boundary] <-> Choline [cytosol]. t_Choline, no gene assigned.
- Cytidine [boundary] <-> Cytidine [cytosol]. t_Cytidine, no gene assigned.
- Cytosine [boundary] <-> Cytosine [cytosol]. t_Cytosine, no gene assigned.
- D-Alanine [boundary] <-> D-Alanine [cytosol]. t_DAlanine, no gene assigned.
- Deoxyadenosine [boundary] <-> Deoxyadenosine [cytosol]. t_Deoxyadenosine, no gene assigned.
- Deoxycytidine [boundary] <-> Deoxycytidine [cytosol]. t_Deoxycytidine, no gene assigned.
- Deoxyguanosine [boundary] <-> Deoxyguanosine [cytosol]. t_Deoxyguanosine, no gene assigned.
- Deoxyinosine [boundary] <-> Deoxyinosine [cytosol]. t_Deoxyinosine, no gene assigned.
- Deoxyuridine [boundary] <-> Deoxyuridine [cytosol]. t_Deoxyuridine, no gene assigned.
- D-Ribose [boundary] <-> D-Ribose [cytosol]. t_DRibose, no gene assigned.
- D-Serine [boundary] <-> D-Serine [cytosol]. t_DSerine, no gene assigned.
- Glycerol [boundary] <-> Glycerol [cytosol]. t_Glycerol, no gene assigned.
- GSH [boundary] <-> GSH [cytosol]. t_GSH, no gene assigned.
- Guanine [boundary] <-> Guanine [cytosol]. t_Guanine, no gene assigned.
- H2S2O3 [boundary] <-> H2S2O3 [cytosol]. t_H2S2O3, no gene assigned.
- Heme [boundary] <-> Heme [cytosol]. t_Heme, no gene assigned.
- Homocysteine [boundary] <-> Homocysteine [cytosol]. t_Homocysteine, no gene assigned.
- HYXN [boundary] <-> HYXN [cytosol]. t_HYXN, no gene assigned.
- Inosine [boundary] <-> Inosine [cytosol]. t_Inosine, no gene assigned.
- LACT [boundary] <-> LACT [cytosol]. t_LACT, no gene assigned.
- L-Alanine [boundary] <-> L-Alanine [cytosol]. t_LAlanine, no gene assigned.
- L-Arabinose [boundary] <-> L-Arabinose [cytosol]. t_LArabinose, no gene assigned.
- L-Arginine [boundary] <-> L-Arginine [cytosol]. t_LArginine, no gene assigned.
- L-Asparagine [boundary] <-> L-Asparagine [cytosol]. t_LAsparagine, no gene assigned.
- L-Aspartate [boundary] <-> L-Aspartate [cytosol]. t_LAspartate, no gene assigned.
- L-Cysteine [boundary] <-> L-Cysteine [cytosol]. t_LCysteine, no gene assigned.
- L-Glutamate [boundary] <-> L-Glutamate [cytosol]. t_LGlutamate, no gene assigned.
- L-Glutamine [boundary] <-> L-Glutamine [cytosol]. t_LGlutamine, no gene assigned.
- L-Histidine [boundary] <-> L-Histidine [cytosol]. t_LHistidine, no gene assigned.
- L-Inositol [boundary] <-> L-Inositol [cytosol]. t_LInositol, no gene assigned.
- L-Isoleucine [boundary] <-> L-Isoleucine [cytosol]. t_LIsoleucine, no gene assigned.
- L-Leucine [boundary] <-> L-Leucine [cytosol]. t_LLeucine, no gene assigned.
- L-Lysine [boundary] <-> L-Lysine [cytosol]. t_LLysine, no gene assigned.
- L-Methionine [boundary] <-> L-Methionine [cytosol]. t_LMethionine, no gene assigned.
- L-Phenylalanine [boundary] <-> L-Phenylalanine [cytosol]. t_LPhenylalanine, no gene assigned.
- L-Threonine [boundary] <-> L-Threonine [cytosol]. t_LThreonine, no gene assigned.
- L-Tryptophan [boundary] <-> L-Tryptophan [cytosol]. t_LTryptophan, no gene assigned.
- L-Tyrosine [boundary] <-> L-Tyrosine [cytosol]. t_LTyrosine, no gene assigned.
- L-Valine [boundary] <-> L-Valine [cytosol]. t_LValine, no gene assigned.
- Maltose [boundary] <-> Maltose [cytosol]. t_Maltose, no gene assigned.
- Niacin [boundary] <-> Niacin [cytosol]. t_Niacin, no gene assigned.
- Ornithine [boundary] <-> Ornithine [cytosol]. t_Ornithine, no gene assigned.
- PPi [boundary] <-> PPi [cytosol]. t_PPi, no gene assigned.
- XAN [boundary] <-> XAN [cytosol]. t_XAN, no gene assigned.
- 5'-Deoxyadenosine [boundary] <-> 5'-Deoxyadenosine [cytosol]. t_5Deoxyadenosine, no gene assigned.
- Acetoacetate [boundary] <-> Acetoacetate [cytosol]. t_Acetoacetate, no gene assigned.
- Calomide [boundary] <-> Calomide [cytosol]. t_Calomide, no gene assigned.
- Cbl [boundary] <-> Cbl [cytosol]. t_Cbl, no gene assigned.
- Citrate [boundary] <-> Citrate [cytosol]. t_Citrate, no gene assigned.
- Cys-Gly [boundary] <-> Cys-Gly [cytosol]. t_CysGly, no gene assigned.
- Glycine [boundary] <-> Glycine [cytosol]. t_Glycine, no gene assigned.
- Glycolaldehyde [boundary] <-> Glycolaldehyde [cytosol]. t_Glycolaldehyde, no gene assigned.
- L-Proline [boundary] <-> L-Proline [cytosol]. t_LProline, no gene assigned.
- Maltohexaose [boundary] <-> Maltohexaose [cytosol]. t_Maltohexaose, no gene assigned.
- Methanol [boundary] <-> Methanol [cytosol]. t_Methanol, no gene assigned.
- N-Acetyl-D-glucosamine [boundary] <-> N-Acetyl-D-glucosamine [cytosol]. t_NAcetylDglucosamine, no gene assigned.
- Putrescine [boundary] <-> Putrescine [cytosol]. t_Putrescine, no gene assigned.
- Pyridoxal [boundary] <-> Pyridoxal [cytosol]. t_Pyridoxal, no gene assigned.
- Riboflavin [boundary] <-> Riboflavin [cytosol]. t_Riboflavin, no gene assigned.
- Sorbitol [boundary] <-> Sorbitol [cytosol]. t_Sorbitol, no gene assigned.
- Spermidine [boundary] <-> Spermidine [cytosol]. t_Spermidine, no gene assigned.
- Sucrose [boundary] <-> Sucrose [cytosol]. t_Sucrose, no gene assigned.
- Taurine [boundary] <-> Taurine [cytosol]. t_Taurine, no gene assigned.
- Thiamin [boundary] <-> Thiamin [cytosol]. t_Thiamin, no gene assigned.
- Thyminose [boundary] <-> Thyminose [cytosol]. t_Thyminose, no gene assigned.
- TRHL [boundary] <-> TRHL [cytosol]. t_TRHL, no gene assigned.
- Uracil [boundary] <-> Uracil [cytosol]. t_Uracil, no gene assigned.
- Uridine [boundary] <-> Uridine [cytosol]. t_Uridine, no gene assigned.
- Mn2+ [boundary] <-> Mn2+ [cytosol]. t_Mn2+, no gene assigned.
- Fumarate [boundary] <-> Fumarate [cytosol]. t_Fumarate, no gene assigned.
- Oxidized glutathione [boundary] <-> Oxidized glutathione [cytosol]. t_Oxidized glutathione, no gene assigned.
- Adenine [boundary] <-> Adenine [cytosol]. t_Adenine, no gene assigned.
- Nicotinamide [boundary] <-> Nicotinamide [cytosol]. t_Nicotinamide, no gene assigned.
- Co2+ [boundary] <-> Co2+ [cytosol]. t_Co2+, no gene assigned.
- D-Arabinose [boundary] <-> D-Arabinose [cytosol]. t_D-Arabinose, no gene assigned.
- D-Glutamate [boundary] <-> D-Glutamate [cytosol]. t_D-Glutamate, no gene assigned.
- Nitrate [boundary] <-> Nitrate [cytosol]. t_Nitrate, no gene assigned.
- Chorismate [boundary] <-> Chorismate [cytosol]. t_Chorismate, no gene assigned.
- Folate [boundary] <-> Folate [cytosol]. t_Folate, no gene assigned.
- N-Acetyl-D-mannosamine [boundary] <-> N-Acetyl-D-mannosamine [cytosol]. t_N-Acetyl-D-mannosamine, no gene assigned.
- Siroheme [boundary] <-> Siroheme [cytosol]. t_Siroheme, no gene assigned.
- Selenate [boundary] <-> Selenate [cytosol]. t_Selenate, no gene assigned.
- Menaquinone 7 [boundary] <-> Menaquinone 7 [cytosol]. t_Menaquinone 7, no gene assigned.
- NADH [cytosol] + 5 H+ [cytosol] + Menaquinone 7 [cytosol] -> NAD [cytosol] + mql7 [cytosol] + 4 H+ [extracellularC]. NADH dehydrogenase (menaquinone-7 & 4 protons) (EC 1.6.5.3), no gene assigned.
- NADH [cytosol] + 3 H+ [cytosol] + Menaquinone 7 [cytosol] -> NAD [cytosol] + mql7 [cytosol] + 2 H+ [extracellularC]. NADH dehydrogenase (Menaquinone 7 & 2 protons), no gene assigned.
- 2-Demethylmenaquinone 8 [boundary] <-> 2-Demethylmenaquinone 8 [cytosol]. t_2-Demethylmenaquinone 8, no gene assigned.
- NADH [cytosol] + 2-Demethylmenaquinone 8 [cytosol] + H+ [extracellularC] -> NAD [cytosol] + 2-Demethylmenaquinol 8 [cytosol]. NADH dehydrogenase (demethylmenaquinone-8 & 3 protons) (periplasm) (EC 1.6.5.3), no gene assigned.
- NADH [cytosol] + 3.8 H+ [cytosol] + 2-Demethylmenaquinone 8 [cytosol] -> NAD [cytosol] + 2-Demethylmenaquinol 8 [cytosol] + 2.8 H+ [extracellularC]. NADH dehydrogenase (demethylmenaquinone-8 & 2.8 protons) (EC 1.6.5.3), no gene assigned.
- Menaquinone 8 [boundary] <-> Menaquinone 8 [cytosol]. t_Menaquinone 8, no gene assigned.
- NADH [cytosol] + 4 H+ [cytosol] + Menaquinone 8 [cytosol] -> NAD [cytosol] + Menaquinol 8 [cytosol] + 3 H+ [extracellularC]. NADH dehydrogenase (menaquinone-8 & 3 protons) (periplasm) (EC 1.6.5.3), no gene assigned.
- NADH [cytosol] + 3 H+ [cytosol] + Menaquinone 8 [cytosol] -> NAD [cytosol] + Menaquinol 8 [cytosol] + 2 H+ [extracellularC]. NADH dehydrogenase (menaquinone-8 & 2 protons) (EC 1.6.5.3), no gene assigned.
- Ubiquinone-8 [boundary] <-> Ubiquinone-8 [cytosol]. t_Ubiquinone-8, no gene assigned.
- 2-Oxobutyrate [boundary] <-> 2-Oxobutyrate [cytosol]. t_2-Oxobutyrate, no gene assigned.
- 3MOP [boundary] <-> 3MOP [cytosol]. t_3MOP, no gene assigned.
- ABEE [boundary] <-> ABEE [cytosol]. t_ABEE, no gene assigned.
- Neu5Ac [boundary] <-> Neu5Ac [cytosol]. t_Neu5Ac, no gene assigned.
- Glycerol-3-phosphate [boundary] <-> Glycerol-3-phosphate [cytosol]. t_Glycerol-3-phosphate, no gene assigned.
- H+ [boundary] <-> H+ [cytosol]. t_H+, no gene assigned.
- indol [boundary] <-> indol [cytosol]. t_indol, no gene assigned.
- Nicotinamide ribonucleotide [boundary] <-> Nicotinamide ribonucleotide [cytosol]. t_Nicotinamide ribonucleotide, no gene assigned.
- PAN [boundary] <-> PAN [cytosol]. t_PAN, no gene assigned.
- Pyridoxal phosphate [boundary] <-> Pyridoxal phosphate [cytosol]. t_Pyridoxal phosphate, no gene assigned.
- Zn2+ [boundary] <-> Zn2+ [cytosol]. t_Zn2+, no gene assigned.
- 1,2-Diacyl-sn-glycerol dioctadecanoyl [boundary] <-> 1,2-Diacyl-sn-glycerol dioctadecanoyl [cytosol]. t_1,2-Diacyl-sn-glycerol dioctadecanoyl, no gene assigned.
- meso-2,6-Diaminopimelate [boundary] <-> meso-2,6-Diaminopimelate [cytosol]. t_meso-2,6-Diaminopimelate, no gene assigned.
- L-Serine [boundary] <-> L-Serine [cytosol]. t_L-Serine, no gene assigned.
- D-Fructose [boundary] <-> D-Fructose [cytosol]. t_D-Fructose, no gene assigned.
- D-Mannose [boundary] <-> D-Mannose [cytosol]. t_D-Mannose, no gene assigned.
- beta D-Galactose [boundary] <-> beta D-Galactose [cytosol]. t_beta D-Galactose, no gene assigned.
- L-Fucose [boundary] <-> L-Fucose [cytosol]. t_L-Fucose, no gene assigned.
- Arabinan [boundary] <-> Arabinan [cytosol]. t_Arabinan, no gene assigned.
- Starch [boundary] <-> Starch [cytosol]. t_Starch, no gene assigned.
- octanoate [boundary] <-> octanoate [cytosol]. t_octanoate, no gene assigned.
- Melibiose [boundary] <-> Melibiose [cytosol]. t_Melibiose, no gene assigned.
- Linolenate [boundary] <-> Linolenate [cytosol]. t_Linolenate, no gene assigned.
- Amylose [boundary] <-> Amylose [cytosol]. t_Amylose, no gene assigned.
- Linoleate [boundary] <-> Linoleate [cytosol]. t_Linoleate, no gene assigned.
- Melitose [boundary] <-> Melitose [cytosol]. t_Raffinose_Melitose, no gene assigned.
- Isovaleric acid [boundary] <-> Isovaleric acid [cytosol]. t_Isovaleric_acid, no gene assigned.
- H2O2 [boundary] <-> H2O2 [cytosol]. t_H2O2, no gene assigned.
- NO [boundary] <-> NO [cytosol]. t_Nitric_oxide, no gene assigned.
- NADH [cytosol] + 4 H+ [cytosol] + Ubiquinone-8 [cytosol] -> NAD [cytosol] + Ubiquinol-8 [cytosol] + 3 H+ [extracellularC]. NADH dehydrogenase (ubiquinone-8 & 3 protons) (periplasm) (EC 1.6.5.3), no gene assigned.
- QH2 [cytosol] -> Q [cytosol] + 2 H+ [extracellularC]. NADH:ubiquinone oxidoreductase (EC 1.6.5.3, 1.6.99.3), no gene assigned.
- NADH [cytosol] + 5 H+ [cytosol] + Ubiquinone-8 [cytosol] -> NAD [cytosol] + Ubiquinol-8 [cytosol] + 4 H+ [extracellularC]. NADH dehydrogenase (ubiquinone-8 & 4 protons) (EC 1.6.5.3), no gene assigned.
- NADH [cytosol] + 5 H+ [cytosol] + methylmenaquinone 7 [cytosol] -> NAD [cytosol] + methymenaquinol 7 [cytosol] + 4 H+ [extracellularC]. NADH dehydrogenase (methylmenaquinone-7 & 4 protons) (EC 1.6.5.3), no gene assigned.
- NADH [cytosol] + 4.5 H+ [cytosol] + Ubiquinone-8 [cytosol] -> NAD [cytosol] + Ubiquinol-8 [cytosol] + 3.5 H+ [extracellularC]. NADH dehydrogenase (ubiquinone-8 & 3.5 protons) (EC 1.6.5.3), no gene assigned.
- Sulfite [boundary] <-> Sulfite [cytosol]. t_Sulfite, no gene assigned.
- N2 [boundary] <-> N2 [cytosol]. t_Nitrogen, no gene assigned.